Tyrosine, Tryptophan, and Phenylalanine Metabolism in an organism or community that the file does not name
Subsystem of SRR9205606.asm1 (Gibbons-Lab/2021_microbiome_course_data), a genome-scale metabolic model of an organism or community that the file does not name. It holds 21 reactions and 28 genes.
The model file names no subsystems; reactions are grouped by the subsystem or pathway that their identifiers have in BiGG, VMH, KEGG or MetaCyc, so a group may be only a fragment of its pathway.

1. 3-deoxy-D-arabino-heptulosonate 7-phosphate synthetase (DDPA), EC 2.5.1.54
   D-Erythrose 4-phosphate + H2O + Phosphoenolpyruvate -> 2-Dehydro-3-deoxy-D-arabino-heptonate 7-phosphate + Phosphate  (cytosol)
   Genes: k141_39_40

2. 3-dehydroquinate synthase (DHQS), EC 4.2.3.4
   2-Dehydro-3-deoxy-D-arabino-heptonate 7-phosphate -> 3-Dehydroquinate + Phosphate  (cytosol)
   Genes: k141_57_122 or k141_87_248

3. 3-dehydroquinate dehydratase, irreversible (DHQTi), EC 4.2.1.10
   3-Dehydroquinate -> 3-Dehydroshikimate + H2O  (cytosol)
   Genes: k141_19_113 or k141_42_31 or k141_57_122

4. Shikimate dehydrogenase (SHK3Dr), EC 1.1.1.25, 1.1.1.282
   3-Dehydroshikimate + H+ + Nicotinamide adenine dinucleotide phosphate - reduced <-> Nicotinamide adenine dinucleotide phosphate + Shikimate  (cytosol)
   Genes: k141_57_122 or k141_62_126

5. Shikimate kinase (SHKK), EC 2.7.1.71
   ATP + Shikimate -> ADP + H+ + Shikimate 5-phosphate  (cytosol)
   Genes: k141_105_84 or k141_57_122 or k141_87_248

6. 3-phosphoshikimate 1-carboxyvinyltransferase (PSCVT), EC 2.5.1.19
   Phosphoenolpyruvate + Shikimate 5-phosphate <-> 5-O-(1-Carboxyvinyl)-3-phosphoshikimate + Phosphate  (cytosol)
   Genes: k141_57_122

7. Chorismate synthase (CHORS), EC 4.2.3.5
   5-O-(1-Carboxyvinyl)-3-phosphoshikimate -> Chorismate + Phosphate  (cytosol)
   Genes: k141_4_97

8. Anthranilate synthase (ANS), EC 4.1.3.27
   Chorismate + L-Glutamine -> Anthranilate + L-Glutamate + H+ + Pyruvate  (cytosol)
   Genes: k141_99_100 or k141_99_101 or (k141_99_100 and k141_99_101) or (k141_99_101 and k141_99_99)

9. Anthranilate phosphoribosyltransferase (ANPRT), EC 2.4.2.18
   Anthranilate + 5-Phospho-alpha-D-ribose 1-diphosphate -> Diphosphate + N-(5-Phospho-D-ribosyl)anthranilate  (cytosol)
   Genes: k141_99_100 or k141_99_101 or k141_99_99

10. Phosphoribosylanthranilate isomerase (irreversible) (PRAIi), EC 5.3.1.24
   N-(5-Phospho-D-ribosyl)anthranilate -> 1-(2-Carboxyphenylamino)-1-deoxy-D-ribulose 5-phosphate  (cytosol)
   Genes: k141_137_141 or k141_99_97 or k141_99_98

11. Indole-3-glycerol-phosphate synthase (IGPS), EC 4.1.1.48
   1-(2-Carboxyphenylamino)-1-deoxy-D-ribulose 5-phosphate + H+ -> C'-(3-Indolyl)-glycerol 3-phosphate + CO2 + H2O  (cytosol)
   Genes: k141_99_100 or k141_99_97 or k141_99_98

12. Tryptophan synthase (indoleglycerol phosphate) (TRPS1), EC 4.2.1.20
   C'-(3-Indolyl)-glycerol 3-phosphate + L-Serine -> Glyceraldehyde 3-phosphate + H2O + L-Tryptophan  (cytosol)
   Genes: k141_99_102 or k141_99_96 or (k141_42_109 and k141_99_96) or (k141_99_102 and k141_99_96) or (k141_42_109 and k141_99_102 and k141_99_96)

13. Tryptophanase (L-tryptophan) (TRPAS2), EC 4.1.99.1
   H2O + L-Tryptophan <-> Indole + Ammonium + Pyruvate  (cytosol)
   Genes: k141_11_83

14. Tryptophan synthase (indole) (TRPS2), EC 4.2.1.122, 4.2.1.20
   Indole + L-Serine -> H2O + L-Tryptophan  (cytosol)
   Genes: k141_42_109 or k141_99_102 or (k141_99_102 and k141_99_96)

15. Tryptophan synthase (indoleglycerol phosphate) (TRPS3), EC 4.1.2.8, 4.2.1.20
   C'-(3-Indolyl)-glycerol 3-phosphate -> Glyceraldehyde 3-phosphate + Indole  (cytosol)
   Genes: k141_99_102 or k141_99_96 or (k141_99_102 and k141_99_96)

16. Phenylalanine transaminase (PHETA1), EC 2.6.1.1, 2.6.1.5, 2.6.1.57, 2.6.1.9
   2-Oxoglutarate + L-Phenylalanine <-> L-Glutamate + Phenylpyruvate  (cytosol)
   Genes: k141_105_60 or k141_11_70 or k141_27_39 or k141_39_41 or k141_57_241 or k141_96_120 or k141_9_24 or (k141_105_60 and k141_99_117)

17. Tyrosine transaminase (TYRTA), EC 2.6.1.1, 2.6.1.5, 2.6.1.57, 2.6.1.9
   2-Oxoglutarate + L-Tyrosine <-> 3-(4-Hydroxyphenyl)pyruvate + L-Glutamate  (cytosol)
   Genes: k141_105_60 or k141_11_70 or k141_27_39 or k141_39_41 or k141_96_120 or k141_9_24 or (k141_105_60 and k141_99_117)

18. Tyrosine transaminase  irreversible (TYRTAi), EC 2.6.1.1, 2.6.1.5, 2.6.1.57, 2.6.1.9
   3-(4-Hydroxyphenyl)pyruvate + L-Glutamate -> 2-Oxoglutarate + L-Tyrosine  (cytosol)
   Genes: k141_27_39 or k141_57_241 or k141_9_24

19. Chorismate mutase (CHORM), EC 5.4.99.5
   Chorismate -> Prephenate  (cytosol)
   Genes: k141_39_39 or k141_39_40 or k141_39_42

20. Prephenate dehydrogenase (PPND), EC 1.3.1.12
   Nicotinamide adenine dinucleotide + Prephenate -> 3-(4-Hydroxyphenyl)pyruvate + CO2 + Nicotinamide adenine dinucleotide - reduced  (cytosol)
   Genes: k141_39_39

21. Prephenate dehydratase (PPNDH), EC 4.2.1.51, 4.2.1.91
   H+ + Prephenate -> CO2 + H2O + Phenylpyruvate  (cytosol)
   Genes: k141_39_42